One subsystem of S. cerevisiae iND750 (saragcorreia/consensus_tsmm), a genome-scale metabolic model of Saccharomyces cerevisiae S288C: 29 reactions and 21 genes.

1. _4-amino-4-deoxychorismate synthase, EC 2.6.1.85
   chorismate + L-Glutamine → 4-amino-4-deoxychorismate + L-Glutamate  (cytosol)
   Genes: ABZ1

2. _4-aminobenzoate synthase, EC 4.1.3.38
   4-amino-4-deoxychorismate → 4-Aminobenzoate + H+ + Pyruvate  (cytosol)

3. dihydrofolate synthase, EC 6.3.2.12
   ATP + Dihydropteroate + L-Glutamate → ADP + 7,8-Dihydrofolate + Phosphate  (cytosol)

4. dihydrofolate reductase (irreversible), EC 1.5.1.3
   7,8-Dihydrofolate + H+ + NADPH → NADP+ + 5,6,7,8-Tetrahydrofolate  (cytosol)
   Genes: DFR1

5. formate-tetrahydrofolate ligase, EC 6.3.4.3
   ATP + Formate + 5,6,7,8-Tetrahydrofolate ⇌ 10-Formyltetrahydrofolate + ADP + Phosphate  (cytosol)
   Genes: ADE3

6. methenyltetrahydrofolate cyclohydrolase, EC 3.5.4.9
   H2O + 5,10-Methenyltetrahydrofolate ⇌ 10-Formyltetrahydrofolate  (cytosol)
   Genes: ADE3

7. Tetrahydrofolate:L-glutamate gamma-ligase (ADP-forming), EC 6.3.2.17
   ATP + L-Glutamate + 5,6,7,8-Tetrahydrofolate ⇌ ADP + H+ + Phosphate + Tetrahydrofolyl-[Glu](2)  (cytosol)
   Genes: (RMA1) or (FOL3) or (MET7)

8. aspartate oxidase, EC 1.4.3.16
   L-Aspartate [cytosol] + FAD [mitochondria] → FADH2 [mitochondria] + Iminoaspartate [cytosol]

9. quinolinate synthase, EC 2.5.1.72
   Dihydroxyacetone phosphate + Iminoaspartate → H+ + 2 H2O + Phosphate + Quinolinate  (cytosol)

10. dihydrofolate reductase, mitochondrial, EC 1.5.1.3
   7,8-Dihydrofolate + H+ + NADPH → NADP+ + 5,6,7,8-Tetrahydrofolate  (mitochondria)
   Genes: DFR1

11. formate-tetrahydrofolate ligase, mitochondrial, EC 6.3.4.3
   ATP + Formate + 5,6,7,8-Tetrahydrofolate ⇌ 10-Formyltetrahydrofolate + ADP + Phosphate  (mitochondria)
   Genes: MIS1

12. Methionyl-tRNA formyltransferase, mitochondrial, EC 2.1.2.9
   10-Formyltetrahydrofolate + L-Methionyl-tRNA (Met) → N-Formylmethionyl-tRNA + H+ + 5,6,7,8-Tetrahydrofolate  (mitochondria)
   Genes: FMT1

13. methenyltetrahydrifikate cyclohydrolase, mitochondrial, EC 3.5.4.9
   H2O + 5,10-Methenyltetrahydrofolate ⇌ 10-Formyltetrahydrofolate  (mitochondria)
   Genes: MIS1

14. dihydroneopterin aldolase, EC 4.1.2.25
   Dihydroneopterin → 2-Amino-4-hydroxy-6-hydroxymethyl-7,8-dihydropteridine + Glycolaldehyde + H+  (mitochondria)
   Genes: FOL1

15. dihydropteroate synthase, mitochondrial, EC 2.5.1.15
   2-Amino-4-hydroxy-6-hydroxymethyl-7,8-dihydropteridine + 4-Aminobenzoate → Dihydropteroate + H2O  (mitochondria)
   Genes: FOL1

16. _2-amino-4-hydroxy-6-hydroxymethyldihydropteridine diphosphokinase, mitochondrial, EC 2.7.6.3
   2-Amino-4-hydroxy-6-hydroxymethyl-7,8-dihydropteridine + ATP → 2-Amino-4-hydroxy-6-hydroxymethyl-7,8-dihydropteridine diphosphate + AMP + H+  (mitochondria)
   Genes: FOL1

17. dihydropteroate synthase, mitochondrial, EC 2.5.1.15
   2-Amino-4-hydroxy-6-hydroxymethyl-7,8-dihydropteridine diphosphate + 4-Aminobenzoate → Dihydropteroate + Diphosphate  (mitochondria)
   Genes: FOL1

18. _5-formethyltetrahydrofolate cyclo-ligase, EC 6.3.3.2
   5-Formyltetrahydrofolate + ATP → ADP + 5,10-Methenyltetrahydrofolate + Phosphate  (cytosol)
   Genes: FAU1

19. methylenetetrahydrofolate dehydrogenase (NADP), EC 1.5.1.5
   5,10-Methylenetetrahydrofolate + NADP+ ⇌ H+ + 5,10-Methenyltetrahydrofolate + NADPH  (cytosol)
   Genes: ADE3

20. _5-Formyltetrahydrofolate:10-Formyltetrahydrofolate isomerase
   5-Formyltetrahydrofolate + ATP + H2O → 10-Formyltetrahydrofolate + ADP + Phosphate  (cytosol)

21. GTP cyclohydrolase I, EC 3.5.4.16
   GTP + H2O → 2-Amino-4-hydroxy-6-(erythro-1,2,3-trihydroxypropyl)dihydropteridine triphosphate + Formate  (cytosol)
   Genes: FOL2

22. alkaline phosphatase (Dihydroneopterin), EC 3.1.3.1
   2-Amino-4-hydroxy-6-(erythro-1,2,3-trihydroxypropyl)dihydropteridine triphosphate + 3 H2O → Dihydroneopterin + 2 H+ + 3 Phosphate  (cytosol)
   Genes: PHO8

23. Dihydroneopterin triphosphate pyrophosphatase, EC 3.6.1.67
   2-Amino-4-hydroxy-6-(erythro-1,2,3-trihydroxypropyl)dihydropteridine triphosphate + H2O → Dihydroneopterin monophosphate + H+ + Diphosphate  (cytosol)

24. Dihydroneopterin monophosphate dephosphorylase, EC 3.6.1, 3.6.1.-
   Dihydroneopterin monophosphate + H2O → Dihydroneopterin + Phosphate  (cytosol)
   Genes: GET3

25. methylenetetrahydrofolate dehydrogenase (NAD), EC 1.5.1.15
   5,10-Methylenetetrahydrofolate + NAD+ → H+ + 5,10-Methenyltetrahydrofolate + NADH  (cytosol)
   Genes: MTD1

26. methylenetetrahydrofolate dehydrogenase (NADP), mitochondrial, EC 1.5.1.5
   5,10-Methylenetetrahydrofolate + NADP+ ⇌ H+ + 5,10-Methenyltetrahydrofolate + NADPH  (mitochondria)
   Genes: MIS1

27. tetrahydrofolate aminomethyltransferase, mitochondrial, EC 2.1.2.10
   H2O + 5,10-Methenyltetrahydrofolate → 5-Formyltetrahydrofolate + H+  (mitochondria)
   Genes: (GCV1) and (GCV2) and (GCV3) and (PDB1 and PDA1)

28. _5-formethyltetrahydrofolate cyclo-ligase, mitochondrial, EC 6.3.3.2
   5-Formyltetrahydrofolate + ATP → ADP + 5,10-Methenyltetrahydrofolate + Phosphate  (mitochondria)

29. _5,10-methylenetetrahydrofolatereductase (NADPH), EC 1.5.1.20
   H+ + 5,10-Methylenetetrahydrofolate + NADPH → 5-Methyltetrahydrofolate + NADP+  (cytosol)
   Genes: (MET12) or (MET13)

Subsystem: Folate Metabolism